Organism: Mus musculus
Category: Metabolite Pathway / Metabolic
Propagated by homology from PW036353

Description:
A triglyceride (TG, triacylglycerol, TAG, or triacylglyceride) is an ester derived from glycerol and three fatty acids. Triglycerides are the main constituents of body fat in humans and other animals, as well as vegetable fat. They are also present in the blood to enable the bidirectional transference of adipose fat and blood glucose from the liver, and are a major component of human skin oils. (Wikipedia) De novo biosynthesis of triglycerides is also known as the phosphatidic acid pathway, and it is mainly associated with the liver and adipose tissue. All membrane-localized enzymes are coloured dark green in the image. First, dihydroxyacetone phosphate (or glycerone phosphate) from glycolysis is used by the cytosolic enzyme glycerol-3-phosphate dehydrogenase [NAD(+)] to synthesize sn-glycerol 3-phosphate. Second, the mitochondrial outer membrane enzyme glycerol-3-phosphate acyltransferase esterifies an acyl-group to the sn-1 position of sn-glycerol 3-phosphate to form 1-acyl-sn-glycerol 3-phosphate (lysophosphatidic acid or LPA). The next three steps are localized to the endoplasmic reticulum membrane. The enzyme 1-acyl-sn-glycerol-3-phosphate acyltransferase converts LPA into phosphatidic acid (1,2-diacyl-sn-glycerol 3-phosphate) by esterifying an acyl-group to the sn-2 position of the glycerol backbone. Next, magnesium-dependent phosphatidate phosphatase catalyzes the conversion of phosphatidic acid into diacylglycerol. Last, the enzyme diacylglycerol O-acyltransferase synthesizes triacylglycerol from diacylglycerol and a fatty acyl-CoA.

Proteins:
Glycerol-3-phosphate dehydrogenase [NAD(+)], cytoplasmic (Gpd1, P13707); Glycerol-3-phosphate dehydrogenase [NAD(+)], cytoplasmic (Gpd1, Q5DTS5); Glycerol-3-phosphate acyltransferase; 1-acyl-sn-glycerol-3-phosphate acyltransferase

Genes in the diagram:
Gpam, Agpat1, Lpin1, Dgat1

Metabolites:
Anteisopentadecanoyl-CoA; Coenzyme A; DG(21:0/20:0/0:0); Dihydroxyacetone phosphate; Eicosanoyl-CoA; Glycerol 3-phosphate; Heneicosanoyl-CoA; Hydrogen Ion; LysoPA(21:0/0:0); NAD; NADH; PA(21:0/20:0); Phosphate; TG(21:0/20:0/a-15:0); Water

Reactions among these elements:
1. Dihydroxyacetone phosphate + NADH => Glycerol 3-phosphate + NAD; catalysed by Glycerol-3-phosphate dehydrogenase [NAD(+)], cytoplasmic (Gpd1)
2. Heneicosanoyl-CoA + Glycerol 3-phosphate => Coenzyme A + LysoPA(21:0/0:0); catalysed by Glycerol-3-phosphate acyltransferase (Gpam)
3. LysoPA(21:0/0:0) + Eicosanoyl-CoA => Coenzyme A + PA(21:0/20:0); catalysed by 1-Acyl-sn-glycerol-3-phosphate acyltransferase
4. PA(21:0/20:0) + Water => DG(21:0/20:0/0:0) + Phosphate; catalysed by Phosphatidate phosphatase
5. DG(21:0/20:0/0:0) + Anteisopentadecanoyl-CoA => TG(21:0/20:0/a-15:0) + Coenzyme A; catalysed by Diacylglycerol O-acyltransferase

References:
PMID 3027100, PMID 3755721, PMID 3015943, PMID 1721057, PMID 16682971, PMID 16141072, PMID 9299423, PMID 14656967, PMID 15367102, PMID 11792863, PMID 11138012, PMID 9789033

Pathway: De Novo Triacylglycerol Biosynthesis TG(21:0/20:0/a-15:0) (SMP0141674, PW143342)